Arginine and proline metabolism in an organism or community that the file does not name
Subsystem of E. coli iJR904 (bioasp/meneco-pp), a genome-scale metabolic model of an organism or community that the file does not name. It holds 40 reactions.
The model file names no subsystems; reactions are grouped by the subsystem or pathway that their identifiers have in BiGG, VMH, KEGG or MetaCyc, so a group may be only a fragment of its pathway.

1. Acetylornithine deacetylase, EC 3.5.1.14, 3.5.1.16
   N2-Acetyl-L-ornithine + H2O => Acetate + Ornithine  (cytosol)

2. Ornithine carbamoyltransferase, EC 2.1.3.3
   Carbamoyl phosphate + Ornithine <=> H+ + citr-L + Phosphate  (cytosol)

3. Argininosuccinate synthase, EC 6.3.4.5
   asp-L + ATP C10H12N5O13P3 + citr-L => H+ + Diphosphate + N(omega)-(L-Arginino)succinate + AMP C10H12N5O7P  (cytosol)

4. Argininosuccinate lyase, EC 4.3.2.1
   N(omega)-(L-Arginino)succinate <=> arg-L + Fumarate  (cytosol)

5. Arginine decarboxylase, EC 4.1.1.19
   arg-L + H+ => CO2 + Agmatine  (cytosol)

6. Agmatinase, EC 3.5.3.11
   Agmatine + H2O => Urea CH4N2O + Putrescine  (cytosol)

7. Putrescine Transaminase, EC 2.6.1.29, 2.6.1.82
   2-Oxoglutarate + Putrescine => glu-L + 4-Aminobutanal  (cytosol)

8. Aminobutyraldehyde dehydrogenase, EC 1.2.1.-, 1.2.1.19, 1.2.1.3
   4-Aminobutanal + H2O + Nicotinamide adenine dinucleotide => 2 H+ + 4-Aminobutanoate + Nicotinamide adenine dinucleotide - reduced  (cytosol)

9. 4-aminobutyrate transaminase, EC 2.6.1.19
   4-Aminobutanoate + 2-Oxoglutarate => glu-L + Succinic semialdehyde  (cytosol)

10. N-acetylglutamate synthase, EC 2.3.1.1
   Acetyl-CoA + glu-L => H+ + N-Acetyl-L-glutamate + Coenzyme A  (cytosol)

11. Acetylglutamate kinase, EC 2.7.2.8
   N-Acetyl-L-glutamate + ATP C10H12N5O13P3 => ADP C10H12N5O10P2 + N-Acetyl-L-glutamyl 5-phosphate  (cytosol)

12. N-acetyl-g-glutamyl-phosphate reductase, EC 1.2.1.38
   N-Acetyl-L-glutamate 5-semialdehyde + Nicotinamide adenine dinucleotide phosphate + Phosphate <=> H+ + Nicotinamide adenine dinucleotide phosphate - reduced + N-Acetyl-L-glutamyl 5-phosphate  (cytosol)

13. Acetylornithine transaminase, EC 2.6.1.11
   N2-Acetyl-L-ornithine + 2-Oxoglutarate <=> glu-L + N-Acetyl-L-glutamate 5-semialdehyde  (cytosol)

14. N-acetylornithine deacetylase
   N-Acetyl-L-glutamate 5-semialdehyde + H2O => L-Glutamate 5-semialdehyde + Acetate  (cytosol)

15. L-glutamate 5-semialdehyde dehydratase (spontaneous)
   L-Glutamate 5-semialdehyde => H+ + H2O + 1-Pyrroline-5-carboxylate  (cytosol)

16. 1-pyrroline-5-carboxylate dehydrogenase, EC 1.2.1.88, 1.5.1.12
   1-Pyrroline-5-carboxylate + 2 H2O + Nicotinamide adenine dinucleotide => H+ + glu-L + Nicotinamide adenine dinucleotide - reduced  (cytosol)

17. Glutamate 5-kinase, EC 2.7.2.11
   ATP C10H12N5O13P3 + glu-L => ADP C10H12N5O10P2 + L-Glutamate 5-phosphate  (cytosol)

18. Glutamate-5-semialdehyde dehydrogenase, EC 1.2.1.41
   L-Glutamate 5-phosphate + H+ + Nicotinamide adenine dinucleotide phosphate - reduced => L-Glutamate 5-semialdehyde + Nicotinamide adenine dinucleotide phosphate + Phosphate  (cytosol)

19. Pyrroline-5-carboxylate reductase, EC 1.5.1.2
   1-Pyrroline-5-carboxylate + 2 H+ + Nicotinamide adenine dinucleotide phosphate - reduced => pro-L + Nicotinamide adenine dinucleotide phosphate  (cytosol)

20. Proline dehydrogenase, EC 1.5.-.-, 1.5.99.8
   Flavin adenine dinucleotide oxidized + pro-L => H+ + Flavin adenine dinucleotide reduced + 1-Pyrroline-5-carboxylate  (cytosol)

21. Gamma-hydroxybutyrate dehydrogenase (NADH), EC 1.1.1.61
   H+ + Nicotinamide adenine dinucleotide - reduced + Succinic semialdehyde <=> Nicotinamide adenine dinucleotide + Gamma-hydroxybutyrate  (cytosol)

22. Succinate-semialdehyde dehydrogenase (NAD), EC 1.2.1.16, 1.2.1.24
   H2O + Nicotinamide adenine dinucleotide + Succinic semialdehyde => Succinate + 2 H+ + Nicotinamide adenine dinucleotide - reduced  (cytosol)

23. Succinate-semialdehyde dehydrogenase (NADP), EC 1.2.1.16, 1.2.1.79
   H2O + Nicotinamide adenine dinucleotide phosphate + Succinic semialdehyde => Succinate + 2 H+ + Nicotinamide adenine dinucleotide phosphate - reduced  (cytosol)

24. Spermidine synthase, EC 2.5.1.16
   S-Adenosylmethioninamine + Putrescine => H+ + 5-Methylthioadenosine + Spermidine  (cytosol)

25. Methylthioadenosine nucleosidase, EC 3.2.2.16, 3.2.2.9
   5-Methylthioadenosine + H2O => Adenine + 5-Methylthio-D-ribose  (cytosol)

26. Glutathionylspermidine synthetase, EC 6.3.1.8, 6.3.1.9
   ATP C10H12N5O13P3 + Reduced glutathione + Spermidine => ADP C10H12N5O10P2 + H+ + Glutathionylspermidine + Phosphate  (cytosol)

27. Glutathionylspermidine amidase, EC 3.5.1.-, 3.5.1.78
   Glutathionylspermidine + H2O => Reduced glutathione + Spermidine  (cytosol)

28. Spermidine acetyltransferase, EC 2.3.1.57
   Acetyl-CoA + Spermidine => H+ + N1-Acetylspermidine + Coenzyme A  (cytosol)

29. Spermidine acetyltransferase (N8), EC 2.3.1.57, 2.6.1.29
   Acetyl-CoA + Spermidine => H+ + N8-Acetylspermidine + Coenzyme A  (cytosol)

30. Arginine succinyltransferase, EC 2.3.1.109
   arg-L + Succinyl-CoA => N2-Succinyl-L-arginine + H+ + Coenzyme A  (cytosol)

31. Succinylarginine dihydrolase, EC 3.5.3.23
   2 H+ + 2 H2O + N2-Succinyl-L-arginine => N2-Succinyl-L-ornithine + CO2 + 2 Ammonium  (cytosol)

32. Succinylornithine transaminase, EC 2.6.1.81
   2-Oxoglutarate + N2-Succinyl-L-ornithine => glu-L + N2-Succinyl-L-glutamate 5-semialdehyde  (cytosol)

33. Succinylglutamic semialdehyde dehydrogenase, EC 1.2.1.71
   H2O + Nicotinamide adenine dinucleotide + N2-Succinyl-L-glutamate 5-semialdehyde => 2 H+ + N2-Succinyl-L-glutamate + Nicotinamide adenine dinucleotide - reduced  (cytosol)

34. Succinylglutamate desuccinylase, EC 3.5.1.96
   H2O + N2-Succinyl-L-glutamate => Succinate + glu-L  (cytosol)

35. Ornithine Decarboxylase, EC 4.1.1.17
   H+ + Ornithine => Putrescine + CO2  (cytosol)

36. Adenosylmethionine decarboxylase, EC 4.1.1.50
   S-Adenosyl-L-methionine + H+ => CO2 + S-Adenosylmethioninamine  (cytosol)

37. Aminopropylcadaverine synthase, EC 2.5.1, 2.5.1.16
   1,5-Diaminopentane + S-Adenosylmethioninamine => H+ + 5-Methylthioadenosine + N-3-aminopropyl-1,5-diaminopentane  (cytosol)

38. Aminopeptidase (pro-gly)
   H2O + L-Prolinylglycine => pro-L + Glycine  (cytosol)

39. Arginine decarboxylase, EC 4.1.1.19
   arg-L + H+ => Agmatine + CO2  (periplasm)

40. Carbamoyl-phosphate synthase (glutamine-hydrolysing), EC 6.3.5.5
   2 ATP C10H12N5O13P3 + gln-L + H2O + Bicarbonate => 2 ADP C10H12N5O10P2 + 2 H+ + glu-L + Carbamoyl phosphate + Phosphate  (cytosol)